One subsystem of Recon2.2_FBC_trimmed_final (PhysiCelldFBA/dfba_sbml_models), a genome-scale metabolic model of an organism or community that the file does not name: 24 reactions and 18 genes.
The model file names no subsystems; reactions are grouped by the subsystem or pathway that their identifiers have in BiGG, VMH, KEGG or MetaCyc, so a group may be only a fragment of its pathway.

1. adenosylmethionine decarboxylase, EC 4.1.1.50
   S-adenosyl-L-methionine + H+ => S-adenosylmethioninaminium + CO2  (cytoplasm)
   Genes: HGNC_457

2. spermidine synthase, EC 2.5.1.16
   S-adenosylmethioninaminium + 1,4-butanediammonium => 5'-S-methyl-5'-thioadenosine + H+ + spermidine(3+)  (cytoplasm)
   Genes: HGNC_11296

3. 5-methylthioadenosine phosphorylase, EC 2.4.2.28
   5'-S-methyl-5'-thioadenosine + phosphate => S-methyl-5-thio-alpha-D-ribose 1-phosphate(2-) + adenine  (cytoplasm)
   Genes: HGNC_7413

4. 5-methylthioribose-1-phosphate isomerase, EC 5.3.1.23
   S-methyl-5-thio-alpha-D-ribose 1-phosphate(2-) <=> S-methyl-5-thio-D-ribulose 1-phosphate(2-)  (cytoplasm)

5. 5-Methylthio-5-deoxy-D-ribulose 1-phosphate dehydratase, EC 4.2.1.109
   S-methyl-5-thio-D-ribulose 1-phosphate(2-) => 5-(methylsulfanyl)-2,3-dioxopentyl phosphate(2-) + H2O  (cytoplasm)

6. 2,3-diketo-5-methylthio-1-phosphopentane degradation reaction
   5-(methylsulfanyl)-2,3-dioxopentyl phosphate(2-) + H2O + dioxygen => 4-methylthio-2-oxobutanoate + formate + 2 H+ + phosphate  (cytoplasm)

7. 2-keto-4-methylthiobutyrate transamination
   4-methylthio-2-oxobutanoate + L-glutamine => 2-oxoglutaramate + L-methionine  (cytoplasm)

8. 2-keto-4-methylthiobutyrate transamination, EC 2.6.1.5, 2.6.1.57
   4-methylthio-2-oxobutanoate + L-glutamate(1-) => 2-oxoglutarate(2-) + L-methionine  (cytoplasm)

9. arginine decarboxylase (m), EC 4.1.1.19
   L-argininium(1+) + H+ => agmatinium(2+) + CO2  (mitochondrion)
   Genes: HGNC_29957

10. agmatinase (m), EC 3.5.3.11
   agmatinium(2+) + H2O => 1,4-butanediammonium + Urea  (mitochondrion)
   Genes: HGNC_18407

11. carbamoyl-phosphate synthase (glutamine-hydrolysing), EC 6.3.5.5
   2 ATP(4-) + L-glutamine + H2O + hydrogencarbonate => 2 ADP(3-) + carbamoyl phosphate(2-) + L-glutamate(1-) + 2 H+ + phosphate  (cytoplasm)
   Genes: HGNC_1424

12. Ornithine Decarboxylase, EC 4.1.1.17
   H+ + ornithine => CO2 + 1,4-butanediammonium  (cytoplasm)
   Genes: HGNC_8109

13. Putrescine:oxygen oxidoreductase (deaminating), EC 1.4.3.10, 1.4.3.22, 1.4.3.6
   H2O + dioxygen + 1,4-butanediammonium => 4-ammoniobutanal + hydrogen peroxide + ammonium  (cytoplasm)
   Genes: HGNC_549 or HGNC_550 or HGNC_80

14. Aminobutyraldehyde dehydrogenase, EC 1.2.1.-, 1.2.1.19, 1.2.1.3
   4-ammoniobutanal + H2O + NAD(1-) => gamma-aminobutyric acid + 2 H+ + NADH(2-)  (cytoplasm)
   Genes: HGNC_412

15. argininosuccinate lyase, EC 4.3.2.1
   (N(omega)-L-arginino)succinate(1-) <=> L-argininium(1+) + fumarate(2-)  (cytoplasm)
   Genes: HGNC_746

16. Nitric Oxide Synthase (intermediate forming), EC 1.14.13.39
   L-argininium(1+) + H+ + NADPH(4-) + dioxygen => H2O + NADP(3-) + N(5)-[(Z)-amino(hydroxyimino)methyl]ornithine  (cytoplasm)
   Genes: HGNC_7876

17. Nitric Oxide Synthase (NO forming), EC 1.14.13.39
   NADPH(4-) + 2 N(5)-[(Z)-amino(hydroxyimino)methyl]ornithine + 2 dioxygen => 2 L-citrulline + 2 H2O + H+ + NADP(3-) + 2 nitric oxide  (cytoplasm)
   Genes: HGNC_7876

18. argininosuccinate synthase, EC 6.3.4.5
   L-aspartate(1-) + ATP(4-) + L-citrulline => AMP(2-) + (N(omega)-L-arginino)succinate(1-) + H+ + diphosphate(3-)  (cytoplasm)
   Genes: HGNC_758

19. pyrroline-5-carboxylate reductase (m), EC 1.5.1.2
   1-pyrroline-5-carboxylate + 2 H+ + NADPH(4-) => NADP(3-) + L-proline  (mitochondrion)
   Genes: HGNC_9721

20. proline oxidase (NAD), mitochondrial, EC 1.5.1.2, 1.5.99.8
   NAD(1-) + L-proline => 1-pyrroline-5-carboxylate + 2 H+ + NADH(2-)  (mitochondrion)

21. Proline dehydrogenase (m), EC 1.5.-.-, 1.5.99.8
   FAD + L-proline => 1-pyrroline-5-carboxylate + FADH2(2-) + H+  (mitochondrion)
   Genes: HGNC_9453

22. Proline dehydrogenase, EC 1.5.-.-, 1.5.99.8
   FAD + L-proline => 1-pyrroline-5-carboxylate + FADH2(2-) + H+  (cytoplasm)
   Genes: HGNC_17325

23. pyrroline-5-carboxylate reductase, EC 1.5.1.2
   1-pyrroline-5-carboxylate + 2 H+ + NADPH(4-) => NADP(3-) + L-proline  (cytoplasm)
   Genes: HGNC_25846

24. L-ProlineNAD+ 5-oxidoreductase, EC 1.5.1.2, 1.5.99.8
   NAD(1-) + L-proline => 1-pyrroline-5-carboxylate + 2 H+ + NADH(2-)  (cytoplasm)
   Genes: HGNC_17325

Subsystem: Arginine and proline metabolism